Murein Biosynthesis in an organism or community that the file does not name
Subsystem of SRR9205980.asm1 (Gibbons-Lab/2021_microbiome_course_data), a genome-scale metabolic model of an organism or community that the file does not name. It holds 9 reactions and 5 genes.
The model file names no subsystems; reactions are grouped by the subsystem or pathway that their identifiers have in BiGG, VMH, KEGG or MetaCyc, so a group may be only a fragment of its pathway.

1. Murein D,D-carboxypeptidase (murein5p4p) (periplasm) (MDDCP4pp), EC 3.4.16.4
   H2O + Two linked disacharide pentapeptide and tetrapeptide murein units (uncrosslinked, middle of chain) => D-Alanine + Two linked disacharide tetrapeptide murein units (uncrosslinked, middle of chain)  (periplasm)

2. Murein polymerizing transglycosylase (MPTG)
   2 Undecaprenyl-diphospho-N-acetylmuramoyl-(N-acetylglucosamine)-L-ala-D-glu-meso-2,6-diaminopimeloyl-D-ala-D-ala [cytosol] => 2 H+ [cytosol] + Two linked disacharide pentapeptide murein units (uncrosslinked, middle of chain) [periplasm] + 2 Undecaprenyl diphosphate [cytosol]
   Genes: k141_1_182 or k141_28_22 or k141_48_414 or (k141_1_182 and k141_28_22) or (k141_1_182 and k141_48_414)

3. Murein crosslinking transpeptidase 1A:(A2pm->D-ala) (periplasm) (MCTP1App)
   Two linked disacharide pentapeptide murein units (uncrosslinked, middle of chain) => D-Alanine + Two disacharide linked murein units, pentapeptide crosslinked tetrapeptide (A2pm->D-ala) (middle of chain)  (periplasm)
   Genes: k141_1_183 or k141_43_248 or k141_48_414 or (k141_43_248 and k141_48_414)

4. Murein L,D-carboxypeptidase (murein5px4p) (periplasm) (MLDCP1App), EC 3.4.17.13
   H2O + Two disacharide linked murein units, pentapeptide crosslinked tetrapeptide (A2pm->D-ala) (middle of chain) => D-Alanyl-D-alanine + Two disacharide linked murein units, tripeptide crosslinked tetrapeptide (A2pm->D-ala) (middle of chain)  (periplasm)

5. Murein crosslinking transpeptidase 1B:(A2pm->A2pm) (periplasm) (MCTP1Bpp)
   Two linked disacharide pentapeptide murein units (uncrosslinked, middle of chain) => D-Alanyl-D-alanine + Two disacharide linked murein units, pentapeptide corsslinked tripeptide (A2pm->A2pm) (middle of chain)  (periplasm)
   Genes: k141_1_183 or k141_43_248 or k141_48_414

6. Murein L,D-carboxypeptidase (murein5px3p) (periplasm) (MLDCP3App), EC 3.4.17.13
   H2O + Two disacharide linked murein units, pentapeptide corsslinked tripeptide (A2pm->A2pm) (middle of chain) => D-Alanyl-D-alanine + Two disacharide linked murein units, tripeptide crosslinked tripeptide (A2pm->A2pm) (middle of chain)  (periplasm)

7. Murein polymerizing transglycosylase 2 (three linked units) (MPTG2)
   Two linked disacharide pentapeptide murein units (uncrosslinked, middle of chain) [periplasm] + Undecaprenyl-diphospho-N-acetylmuramoyl-(N-acetylglucosamine)-L-ala-D-glu-meso-2,6-diaminopimeloyl-D-ala-D-ala [cytosol] => H+ [cytosol] + Three linked disacharide pentapeptide murein units (uncrosslinked, middle of chain) [periplasm] + Undecaprenyl diphosphate [cytosol]
   Genes: k141_1_182 or k141_28_22 or k141_48_414 or (k141_1_182 and k141_28_22) or (k141_1_182 and k141_48_414)

8. Murein crosslinking transpeptidase 1A:(A2pm->D-ala) (periplasm) (MCTP2App)
   Three linked disacharide pentapeptide murein units (uncrosslinked, middle of chain) => 2 D-Alanine + Three disacharide linked murein units (pentapeptide crosslinked tetrapeptide (A2pm->D-ala) tetrapeptide corsslinked tetrapeptide (A2pm->D-ala)) (middle of chain)  (periplasm)
   Genes: k141_1_183 or k141_43_248 or k141_48_414 or (k141_43_248 and k141_48_414)

9. Murein D,D-carboxypeptidase (murein5px4px4p) (periplasm) (MDDCP2pp), EC 3.4.16.4
   H2O + Three disacharide linked murein units (pentapeptide crosslinked tetrapeptide (A2pm->D-ala) tetrapeptide corsslinked tetrapeptide (A2pm->D-ala)) (middle of chain) => D-Alanine + Three disacharide linked murein units (tetrapeptide crosslinked tetrapeptide (A2pm->D-ala) & tetrapeptide corsslinked tetrapeptide (A2pm->D-ala)) (middle of chain)  (periplasm)

Genes: k141_1_183, k141_43_248, k141_48_414, k141_1_182, k141_28_22